ecoli_but (nlarusstone/cf_fba): Alanine and Aspartate Metabolism
Organism: Escherichia coli str. K-12 substr. MG1655
9 reactions and 12 genes.
The model file names no subsystems; reactions are grouped by the subsystem or pathway that their identifiers have in BiGG, VMH, KEGG or MetaCyc, so a group may be only a fragment of its pathway.

1. alanine racemase (ALAR), EC 5.1.1.1
   L-Alanine ⇌ D-Alanine  (cytoplasm)
   Genes: dadX [b1190] or alr [b4053]

2. D-Amino acid dehydrogenase (DAAD), EC 1.4.99.1
   D-Alanine + FAD + H2O → FADH2 + Ammonium + Pyruvate  (cytoplasm)
   Genes: dadA [b1189]

3. L-alanine transaminase (ALATA_L), EC 2.6.1.2
   2-Oxoglutarate + L-Alanine ⇌ L-Glutamate + Pyruvate  (cytoplasm)
   Genes: alaA [b2290] or alaC [b2379]

4. aspartate transaminase (ASPTA), EC 2.6.1.1
   2-Oxoglutarate + L-Aspartate ⇌ L-Glutamate + Oxaloacetate  (cytoplasm)
   Genes: aspC [b0928]

5. L-asparaginase (ASNNpp), EC 3.5.1.1, 3.5.1.38, 3.5.5.4
   L-Asparagine + H2O → L-Aspartate + Ammonium  (periplasm)
   Genes: ansB [b2957]

6. L-asparaginase (ASNN), EC 3.5.1.1, 3.5.1.38, 3.5.5.4
   L-Asparagine + H2O → L-Aspartate + Ammonium  (cytoplasm)
   Genes: ansA [b1767] or iaaA [b0828]

7. asparagine synthase (glutamine-hydrolysing) (ASNS1), EC 6.3.5.4
   L-Aspartate + ATP + L-Glutamine + H2O → AMP + L-Asparagine + L-Glutamate + H+ + Diphosphate  (cytoplasm)
   Genes: asnB [b0674]

8. asparagine synthetase (ASNS2), EC 6.3.1.1, 6.3.5.4
   L-Aspartate + ATP + Ammonium → AMP + L-Asparagine + H+ + Diphosphate  (cytoplasm)
   Genes: asnA [b3744]

9. L-aspartase (ASPT), EC 4.3.1.1
   L-Aspartate → Fumarate + Ammonium  (cytoplasm)
   Genes: aspA [b4139]

Genes: dadX, alr, alaA, alaC, ansA, iaaA, ansB, asnB, asnA, aspA, aspC, dadA